AGORA2 Bacillus thuringiensis serovar andalousiensis BGSC 4AW1: Pyrimidine catabolism
Organism: Bacillus thuringiensis serovar andalousiensis BGSC 4AW1
14 reactions and 12 genes.

- cytosine + H2O + H+ -> Ammonium + uracil in the cytosol. Cytosine Deaminase (EC 3.5.4.1), encoded by BTHUR0009_RS21670.
- phosphate + Uridine <-> alpha-D-Ribose 1-phosphate + uracil in the cytosol. Pyrimidine-Nucleoside Phosphorylase (Uracil) (EC 2.4.2.2, 2.4.2.3), encoded by BTHUR0009_RS09125 or BTHUR0009_RS20220.
- cytosine + alpha-D-Ribose 1-phosphate <-> Cytidine + phosphate in the cytosol. pyrimidine nucleoside phosphorylase cytosine (EC 2.4.2.2), encoded by BTHUR0009_RS20220 or BTHUR0009_RS09125.
- Cytidine + H2O + H+ -> Ammonium + Uridine in the cytosol. Cytidine Deaminase (EC 3.5.4.5), encoded by BTHUR0009_RS20740 or BTHUR0009_RS09120 or BTHUR0009_RS14590.
- dCMP + H2O + H+ <-> dUMP + Ammonium in the cytosol. DCMP Deaminase (EC 3.5.4.12), encoded by BTHUR0009_RS20990.
- dUMP + H2O -> Deoxyuridine + phosphate in the cytosol. 5-Nucleotidase (dUMP) (EC 3.1.3.5, 3.1.3.89), encoded by BTHUR0009_RS14770 or BTHUR0009_RS20145.
- (S)-dihydroorotate + NAD+ -> H+ + NADH + Orotate in the cytosol. NAD dependent dihydoorotic acid dehydrogenase, encoded by 527032.3.5308_10.peg or 527032.3.5309_11.peg.
- dUTP + H2O -> dUMP + H+ + Diphosphate in the cytosol. DUTP Diphosphatase (EC 3.6.1.-, 3.6.1.23, 3.6.1.9), encoded by BTHUR0009_RS28255.
- 5-Methylcytosine + H2O + H+ -> Ammonium + Thymine in the cytosol. 5-Methylcytosine aminohydrolase (EC 3.5.4.1), encoded by BTHUR0009_RS21670.
- H2O + UMP -> phosphate + Uridine in the cytosol. 5-Nucleotidase (UMP) (EC 3.1.3.5), encoded by BTHUR0009_RS14770 or BTHUR0009_RS20145.
- dCMP + H2O -> Deoxycytidine + phosphate in the cytosol. 5-Nucleotidase (dCMP) (EC 3.1.3.5, 3.1.3.89), encoded by BTHUR0009_RS14770 or BTHUR0009_RS20145.
- Deoxycytidine + H2O + H+ -> Deoxyuridine + Ammonium in the cytosol. Deoxycytidine Deaminase (EC 3.5.4.5), encoded by BTHUR0009_RS09120 or BTHUR0009_RS20740 or BTHUR0009_RS14590.
- CMP + H2O -> Cytidine + phosphate in the cytosol. 5-Nucleotidase (CMP) (EC 3.1.3.5, 3.1.3.91), encoded by BTHUR0009_RS20145 or BTHUR0009_RS14770.
- dTMP + H2O -> phosphate + Thymidine in the cytosol. 5-Nucleotidase (dTMP) (EC 3.1.3.35, 3.1.3.5, 3.1.3.89), encoded by BTHUR0009_RS20145 or BTHUR0009_RS14770.